Purine and Pyrimidine Biosynthesis in Streptococcus thermophilus
Subsystem of Streptococcus_thermophilus_LMG18311 (SystemsBioinformatics/pub-data), a genome-scale metabolic model of Streptococcus thermophilus. It holds 19 reactions and 21 genes.
The model file names no subsystems; reactions are grouped by the subsystem or pathway that their identifiers have in BiGG, VMH, KEGG or MetaCyc, so a group may be only a fragment of its pathway.

- UTP + L Glutamine + H2O + ATP => L Glutamate + Phosphate + ADP + CTP + 2 H in the cytosol. CTP synthase glutamine (EC 6.3.4.2), encoded by stu0134.
- S 2 5 Amino 1 5 phospho D ribosyl imidazole 4 carboxamidosuccinate <=> Fumarate + 5 Amino 1 5 Phospho D ribosyl imidazole 4 carboxamide in the cytosol. adenylosuccinate lyase (EC 4.3.2.2), no gene assigned.
- 5 Amino 1 5 Phospho D ribosyl imidazole 4 carboxamide + 10 Formyltetrahydrofolate <=> 5 Formamido 1 5 phospho D ribosyl imidazole 4 carboxamide + 5 6 7 8 Tetrahydrofolate in the cytosol. phosphoribosylaminoimidazolecarboxamide formyltransferase (EC 2.1.2.3), encoded by stu0035.
- H2O + IMP <=> 5 Formamido 1 5 phospho D ribosyl imidazole 4 carboxamide in the cytosol. IMP cyclohydrolase (EC 2.1.2.3, 3.5.4.10), encoded by stu0035.
- N1 5 Phospho D ribosyl glycinamide + 10 Formyltetrahydrofolate <=> H + N2 Formyl N1 5 phospho D ribosyl glycinamide + 5 6 7 8 Tetrahydrofolate in the cytosol. phosphoribosylglycinamide formyltransferase (EC 2.1.2.2), encoded by stu0034.
- N2 Formyl N1 5 phospho D ribosyl glycinamide + L Glutamine + H2O + ATP => L Glutamate + Phosphate + ADP + 2 Formamido N1 5 phospho D ribosyl acetamidine + 2 H in the cytosol. phosphoribosylformylglycinamidine synthase (EC 6.3.5.3), encoded by stu0031.
- 2 Formamido N1 5 phospho D ribosyl acetamidine + ATP => Phosphate + ADP + H + 5 amino 1 5 phospho D ribosyl imidazole in the cytosol. phosphoribosylaminoimidazole synthetase (EC 6.3.3.1), encoded by stu0033.
- N6 1 2 Dicarboxyethyl AMP <=> Fumarate + AMP in the cytosol. adenylsuccinate lyase (EC 4.3.2.2), no gene assigned.
- H + Orotidine 5 phosphate => CO2 + UMP in the cytosol. orotidine 5 phosphate decarboxylase (EC 4.1.1.23), encoded by stu0967.
- Diphosphate + Orotidine 5 phosphate <=> Orotate + 5 Phospho alpha D ribose 1 diphosphate in the cytosol. orotate phosphoribosyltransferase (EC 2.4.2.10), encoded by stu0968.
- 5 Phospho alpha D ribose 1 diphosphate + L Glutamine + H2O => L Glutamate + 5 Phospho beta D ribosylamine + Diphosphate in the cytosol. glutamine phosphoribosyldiphosphate amidotransferase (EC 2.4.2.14), encoded by stu0032.
- Carbamoyl phosphate + L Aspartate => Phosphate + H + N Carbamoyl L aspartate in the cytosol. aspartate carbamoyltransferase (EC 2.1.3.2), encoded by stu0525.
- H2O + S Dihydroorotate <=> H + N Carbamoyl L aspartate in the cytosol. dihydroorotase (EC 3.5.2.3), encoded by stu1054.
- alpha D Ribose 5 phosphate + Uracil <=> H2O + Pseudouridine 5 phosphate in the cytosol. yUMP synthetase, encoded by stu0522 or stu1505 or stu0122 or stu0211 or stu1456 or stu0262 or stu0995.
- L Aspartate + IMP + GTP => Phosphate + GDP + N6 1 2 Dicarboxyethyl AMP + 2 H in the cytosol. adenylosuccinate synthetase (EC 6.3.4.4), encoded by stu1940.
- Nicotinamide adenine dinucleotide phosphate reduced + GMP + 2 H => NADP+ + Ammonium + IMP in the cytosol. GMP reductase (EC 1.7.1.7), encoded by stu2016.
- IMP + H2O + NAD+ => Xanthosine 5 phosphate + H + Nicotinamide adenine dinucleotide reduced in the cytosol. IMP dehydrogenase (EC 1.1.1.205), no gene assigned.
- L Glutamine + H2O + Xanthosine 5 phosphate + ATP => L Glutamate + GMP + Diphosphate + 2 H + AMP in the cytosol. GMP synthase glutamine hydrolysing (EC 6.3.5.2), encoded by stu0886.
- GMP + dATP <=> dADP + GDP in the cytosol. guanylate kinase GMPdATP (EC 2.7.4.8), encoded by stu1431.

Genes: stu0032, stu1940, stu0134, stu2016, stu0031, stu1431, stu0035, stu0967, stu0968, stu0525, stu0034, stu0886, stu1054, stu0522, stu1505, stu0122, stu0211, stu1456, stu0262, stu0995, stu0033